# Methane metabolism - Pseudomonas aeruginosa c7447m
KEGG pathway paec00680
Organism: Pseudomonas aeruginosa c7447m (Prokaryotes > Bacteria > other Gammaproteobacteria > Pseudomonas)
Derived from the reference map by orthology, which does not show that the pathway is active here.
Class: Metabolism > Energy metabolism

Methane is metabolized principally by methanotrophs and methanogens in the global carbon cycle. Methanotrophs consume methane as the only source of carbon, while methanogens produce methane as a metabolic byproduct. Methylotrophs, which are microorganisms that can obtain energy for growth by oxidizing one-carbon compounds, such as methanol and methane, are situated between methanotrophs and methanogens. Methanogens can obtain energy for growth by converting a limited number of substrates to methane under anaerobic conditions. Three types of methanogenic pathways are known: CO2 to methane, methanol to methane, and acetate to methane. Methanogens use 2-mercaptoethanesulfonate (CoM; coenzyme M) as the terminal methyl carrier in methanogenesis and have four enzymes for CoM biosynthesis. Coenzyme B-Coenzyme M heterodisulfide reductase (Hdr), requiring for the final reaction steps of methanogenic pathway, is divided into two types: cytoplasmic HdrABC in most methanogens and membrane-bound HdrED in Methanosarcina species. In methanotrophs and methyltrophs methane is oxidized to form formaldehyde, which is at the diverging point for further oxidation to CO2 for energy source and assimilation for biosynthesis. There are three pathways that convert formaldehyde to C2 or C3 compounds: serine pathway, ribulose monophosphate pathway, and xylulose monophosphate pathway. The first two pathways are found in prokaryotes and the third is found in yeast. As a special case of methylotrophs, various amines can be used as carbon sources in trimethylamine metabolism.

Serine biosynthesis, glycerate-3P => serine (module M00020, complete in this genome):
Step 1: 3-Phospho-D-glycerate => 3-Phosphonooxypyruvate. 3-Phospho-D-glycerate + NAD+ <=> 3-Phosphonooxypyruvate + NADH + H+ (R01513, EC 1.1.1.95). Catalysed by D-3-phosphoglycerate dehydrogenase / 2-oxoglutarate reductase: M802_323.
Step 2: 3-Phosphonooxypyruvate => O-Phospho-L-serine. O-Phospho-L-serine + 2-Oxoglutarate <=> 3-Phosphonooxypyruvate + L-Glutamate (R04173, EC 2.6.1.52). Catalysed by phosphoserine aminotransferase: serC (M802_3276).
Step 3: O-Phospho-L-serine => L-Serine. O-Phospho-L-serine + H2O <=> L-Serine + Orthophosphate (R00582, EC 3.1.3.3). Catalysed by phosphoserine phosphatase: serB (M802_5130); phosphoserine / homoserine phosphotransferase: thrH (M802_1802).

Formaldehyde assimilation, serine pathway (module M00346, partly present):
Step 1: Glycine => L-Serine. 5,10-Methylenetetrahydrofolate + Glycine + H2O <=> Tetrahydrofolate + L-Serine (R00945, EC 2.1.2.1). Catalysed by glycine hydroxymethyltransferase: M802_2514, glyA2 (M802_4752), M802_5599.
Step 2: L-Serine => Hydroxypyruvate. Reaction R00588. No gene is listed for this step.
Step 3: Hydroxypyruvate => D-Glycerate. D-Glycerate + NAD+ <=> Hydroxypyruvate + NADH + H+ (R01388, EC 1.1.1.29). Catalysed by glycerate dehydrogenase: M802_4777.
Step 4: D-Glycerate => 2-Phospho-D-glycerate. D-Glycerate + ATP <=> 2-Phospho-D-glycerate + ADP (R08572, EC 2.7.1.165). Catalysed by glycerate 2-kinase: M802_1538.
Step 5: 2-Phospho-D-glycerate <=> Phosphoenolpyruvate. 2-Phospho-D-glycerate <=> Phosphoenolpyruvate + H2O (R00658, EC 4.2.1.11). Catalysed by enolase 1/2/3: eno (M802_3756).
Step 6: Phosphoenolpyruvate => Oxaloacetate. Orthophosphate + Oxaloacetate <=> H2O + Phosphoenolpyruvate + CO2 (R00345, EC 4.1.1.31). Catalysed by phosphoenolpyruvate carboxylase: M802_3808.
Step 7: Oxaloacetate => (S)-Malate. Reaction R00342. No gene is listed for this step.
Step 8: (S)-Malate => L-Malyl-CoA. Reaction R01256. No gene is listed for this step.
Step 9: L-Malyl-CoA => Glyoxylate. Reaction R00473. No gene is listed for this step.
Step 10: Glyoxylate => Glycine. Reaction R00588. No gene is listed for this step.

Formaldehyde assimilation, xylulose monophosphate pathway (module M00344, partly present):
Step 1: Formaldehyde => Glycerone. Reaction R01440. No gene is listed for this step.
Step 2: Glycerone => Glycerone phosphate. Reaction R01011. No gene is listed for this step.
Step 3: Glycerone phosphate <=> D-Fructose 1,6-bisphosphate. D-Fructose 1,6-bisphosphate <=> Glycerone phosphate + D-Glyceraldehyde 3-phosphate (R01068, EC 4.1.2.13). Catalysed by fructose-bisphosphate aldolase, class II: fba (M802_567).
Step 4: D-Fructose 1,6-bisphosphate => D-Fructose 6-phosphate. D-Fructose 1,6-bisphosphate + H2O <=> D-Fructose 6-phosphate + Orthophosphate (R00762, EC 3.1.3.11). Catalysed by fructose-1,6-bisphosphatase I: M802_5281.

Further reactions:
Acetate <=> Acetyl phosphate. ATP + Acetate <=> ADP + Acetyl phosphate (R00315, EC 2.7.2.1). Catalysed by acetate kinase: ackA (M802_859).
Acetyl phosphate <=> Acetyl-CoA. Acetyl-CoA + Orthophosphate <=> CoA + Acetyl phosphate (R00230, EC 2.3.1.8). Catalysed by phosphate acetyltransferase: pta (M802_858).
Acetate <=> Acetyl-CoA. ATP + Acetate + CoA <=> AMP + Diphosphate + Acetyl-CoA (R00235, EC 6.2.1.1). Catalysed by acetyl-CoA synthetase: M802_2625, acs (M802_4895), acs (M802_911).
L-Serine => 5,10-Methylenetetrahydromethanopterin. L-Serine + 5,6,7,8-Tetrahydromethanopterin <=> 5,10-Methylenetetrahydromethanopterin + Glycine + H2O (R09099, EC 2.1.2.1). Catalysed by glycine hydroxymethyltransferase: M802_2514, glyA2, M802_5599.
2-Phospho-D-glycerate <=> 3-Phospho-D-glycerate (R01518, EC 5.4.2.12). Catalysed by 2,3-bisphosphoglycerate-independent phosphoglycerate mutase: gpmI (M802_5302).
Formate => CO2. Formate + NAD+ <=> H+ + CO2 + NADH (R00519, EC 1.17.1.9). Catalysed by formate dehydrogenase major subunit: M802_4977, M802_4978; formate dehydrogenase iron-sulfur subunit: fdxH (M802_4976); formate dehydrogenase subunit gamma: M802_4975.
Pyruvate => Phosphoenolpyruvate. ATP + Pyruvate + H2O <=> AMP + Phosphoenolpyruvate + Orthophosphate (R00199, EC 2.7.9.2). Catalysed by pyruvate, water dikinase: ppsA (M802_1815).
Formaldehyde => Formate. Formaldehyde + NAD+ + H2O <=> Formate + NADH + H+ (R00604, EC 1.2.1.46). Catalysed by glutathione-independent formaldehyde dehydrogenase: fdhA (M802_5605).
S-(Hydroxymethyl)glutathione => S-Formylglutathione. S-(Hydroxymethyl)glutathione + NAD+ <=> S-Formylglutathione + NADH + H+ (R06983, EC 1.1.1.284). Catalysed by S-(hydroxymethyl)glutathione dehydrogenase / alcohol dehydrogenase: M802_3750.
S-Formylglutathione => Formate. S-Formylglutathione + H2O <=> Formate + Glutathione (R00527, EC 3.1.2.12). Catalysed by S-formylglutathione hydrolase: fghA (M802_3749).

Modules complete in this genome:
Serine biosynthesis, glycerate-3P => serine (M00020)
